dTDP-D-desosamine biosynthesis in an organism or community that the file does not name
Subsystem of output (mishakula-group/BioEMMA_article), a genome-scale metabolic model of an organism or community that the file does not name. It holds 4 reactions and 5 genes.

reaction | equation | compartment | EC | gene rule | PMID
dTTP:alpha-D-glucose-1-phosphate thymidylyltransferase | Glucose-1-phosphate + TTP ⇌ PPi + dTDPglucose | cytosol | 2.7.7.24 | BJKHBEAE_03064 or BJKHBEAE_03271 | -
dTDPglucose 4,6-hydro-lyase | dTDPglucose → H2O + dTDP-4-oxo-6-deoxy-D-glucose | cytosol | 4.2.1.46 | BJKHBEAE_03063 or BJKHBEAE_03273 | -
dTDP-4-amino-4,6-dideoxy-D-galactose:2-oxoglutarate aminotransferase | 2-Oxoglutarate + dTDP-4-amino-4,6-dideoxy-D-galactose ⇌ L-Glutamate + dTDP-4-oxo-6-deoxy-D-glucose | cytosol | 2.6.1.59 | - | -
dTDP-3-amino-3,4,6-trideoxy-D-glucose:2-oxoglutarate aminotransferase | L-Glutamate + dTDP-3-oxo-4,6-dideoxy-D-glucose ⇌ 2-Oxoglutarate + dTDP-3-amino-3,4,6-trideoxy-D-glucose | cytosol | 2.6.1.106 | BJKHBEAE_01053 | -